# Cardiolipin Biosynthesis CL(i-13:0/18:2(9Z,11Z)/i-16:0/i-17:0) (SMP0055129, PW056037)

Organism: Homo sapiens
Category: Disease

## Description
Cardiolipin (CL) is an important component of the inner mitochondrial membrane where it constitutes about 20% of the total lipid composition. It is essential for the optimal function of numerous enzymes that are involved in mitochondrial energy metabolism. (Wikipedia) Cardiolipin biosynthesis occurs mainly in the mitochondria, but there also exists an alternative synthesis route for CDP-diacylglycerol that takes place in the endoplasmic reticulum. This second route may supplement this pathway. All membrane-localized enzymes are coloured dark green in the image. First, dihydroxyacetone phosphate (or glycerone phosphate) from glycolysis is used by the cytosolic enzyme glycerol-3-phosphate dehydrogenase [NAD(+)] to synthesize sn-glycerol 3-phosphate. Second, the mitochondrial outer membrane enzyme glycerol-3-phosphate acyltransferase esterifies an acyl-group to the sn-1 position of sn-glycerol 3-phosphate to form 1-acyl-sn-glycerol 3-phosphate (lysophosphatidic acid or LPA). Third, the enzyme 1-acyl-sn-glycerol-3-phosphate acyltransferase converts LPA into phosphatidic acid (PA or 1,2-diacyl-sn-glycerol 3-phosphate) by esterifying an acyl-group to the sn-2 position of the glycerol backbone. PA is then transferred to the inner mitochondrial membrane to continue cardiolipin synthesis. Fourth, magnesium-dependent phosphatidate cytidylyltransferase catalyzes the conversion of PA into CDP-diacylglycerol. Fifth, CDP-diacylglycerol--glycerol-3-phosphate 3-phosphatidyltransferase synthesizes phosphatidylglycerophosphate (PGP). Sixth, phosphatidylglycerophosphatase and protein-tyrosine phosphatase dephosphorylates PGP to form phosphatidylglycerol (PG). Last, cardiolipin synthase catalyzes the synthesis of cardiolipin by transferring a phosphatidyl group from a second CDP-diacylglycerol to PG. It requires a divalent metal cation cofactor. Newly synthesized cardiolipins undergo remodeling, a process carried out by the enzyme tafazzin. A mutated tafazzin gene disrupts this post-synthetic remodeling and causes Barth syndrome (BTHS), an X-linked human disease (PMID: 16973164). BTHS patients seem to lack acyl specificity and consequently, many potential cardiolipin species can exist (PMID: 16226238).

## Reactions and transport
1. NADH + Dihydroxyacetone phosphate + Hydrogen Ion => NAD + Glycerol 3-phosphate; enzyme: Glycerol-3-phosphate dehydrogenase [NAD(+)], cytoplasmic (GPD1)
2. Isotridecanoyl-CoA + Glycerol 3-phosphate => Coenzyme A + LPA(i-13:0/0:0); enzyme: Glycerol-3-phosphate acyltransferase 1, mitochondrial (GPAM)
3. LPA(i-13:0/0:0) + (9Z,11Z)-Octadecadienoyl-CoA => PA(i-13:0/18:2(9Z,11Z)) + Coenzyme A; enzyme: 1-acyl-sn-glycerol-3-phosphate acyltransferase epsilon (AGPAT5)
4. PA(i-13:0/18:2(9Z,11Z)) + Cytidine triphosphate => CDP-DG(i-13:0/18:2(9Z,11Z)) + Pyrophosphate; enzyme: Phosphatidate cytidylyltransferase 2 (CDS2); EC 2.7.7.41
5. CDP-DG(i-13:0/18:2(9Z,11Z)) + Glycerol 3-phosphate => Cytidine monophosphate + PGP(i-13:0/18:2(9Z,11Z)); enzyme: CDP-diacylglycerol--glycerol-3-phosphate 3-phosphatidyltransferase, mitochondrial (PGS1); EC 2.7.8.5
6. Water + PGP(i-13:0/18:2(9Z,11Z)) => PG(i-13:0/18:2(9Z,11Z)) + Phosphate; enzyme: Phosphatidylglycerophosphatase and protein-tyrosine phosphatase 1 (PTPMT1)
7. PG(i-13:0/18:2(9Z,11Z)) + CDP-DG(i-16:0/i-17:0) => Cytidine monophosphate + CL(i-13:0/18:2(9Z,11Z)/i-16:0/i-17:0); enzyme: Cardiolipin synthase (CRLS1)

## Linked pathways
Glycolysis via Dihydroxyacetone phosphate

## Proteins
Phosphatidate cytidylyltransferase 2 (CDS2, O95674); Cardiolipin synthase (CRLS1, Q9UJA2); CDP-diacylglycerol--glycerol-3-phosphate 3-phosphatidyltransferase, mitochondrial (PGS1, Q32NB8); Glycerol-3-phosphate acyltransferase 1, mitochondrial (GPAM, Q9HCL2); Glycerol-3-phosphate dehydrogenase [NAD(+)], cytoplasmic (GPD1, P21695); Phosphatidylglycerophosphatase and protein-tyrosine phosphatase 1 (PTPMT1, Q8WUK0); 1-acyl-sn-glycerol-3-phosphate acyltransferase epsilon (AGPAT5, Q9NUQ2)

## Metabolites
(9Z,11Z)-Octadecadienoyl-CoA; CDP-DG(i-13:0/18:2(9Z,11Z)); CDP-DG(i-16:0/i-17:0); CL(i-13:0/18:2(9Z,11Z)/i-16:0/i-17:0); Coenzyme A; Cytidine monophosphate; Cytidine triphosphate; Dihydroxyacetone phosphate; Glycerol 3-phosphate; Hydrogen Ion; Isotridecanoyl-CoA; LPA(i-13:0/0:0); NAD; NADH; PA(i-13:0/18:2(9Z,11Z)); PG(i-13:0/18:2(9Z,11Z)); PGP(i-13:0/18:2(9Z,11Z)); Phosphate; Pyrophosphate; Water

## References
PMID 16678169, PMID 21173190, PMID 22409430, PMID 18238778, PMID 16460752, PMID 24549054, PMID 7772607, PMID 14702039, PMID 17974005